One subsystem of Lactobacillus salivarius strain JCM 1047 (Tjmoutinho/Lactobacillus), a genome-scale metabolic model of Ligilactobacillus salivarius: 3 reactions and 2 genes.
The model file names no subsystems; reactions are grouped by the subsystem or pathway that their identifiers have in BiGG, VMH, KEGG or MetaCyc, so a group may be only a fragment of its pathway.

1. beta-D-Galactosyl-1,4-beta-D-glucosylceramide galactohydrolase, EC 3.2.1.23
   H2O + LacCer ⇌ Galactose + Glucocerebroside  (cytosol)
   Genes: 1624__SBML_DOT2SBML_DOT__peg_._91

2. beta-D-Galactosyl-1,4-beta-D-glucosylceramide galactohydrolase, EC 3.2.1.23
   H2O + LacCer ⇌ beta D-Galactose + Glucocerebroside  (cytosol)
   Genes: 1624__SBML_DOT2SBML_DOT__peg_._91

3. Acylneuraminyl hydrolase, EC 3.2.1.18
   Neu5Ac + Cerebroside ⇌ H2O + GM4  (cytosol)
   Genes: 1624__SBML_DOT2SBML_DOT__peg_._1857

Subsystem: Sphingolipid metabolism